glyoxylate assimilation in an organism or community that the file does not name
Subsystem of L_lactis_310 (DriesClose/Validation-PaRMMoSaHN), a genome-scale metabolic model of an organism or community that the file does not name. It holds 3 reactions and 4 genes.

1. Acetyl-CoA carbon-dioxide ligase (rxn05321_c0), EC 2.1.3.15
   Acetyl-CoA + carboxybiotin => Malonyl-CoA + BIOT  (cytosol)
   Genes: MAHDIM_04645 and MAHDIM_04650

2. biotin-carboxyl-carrier-protein:carbon-dioxide ligase (ADP-forming) (rxn06672_c0), EC 6.3.4.14
   ATP + H2CO3 + Holo-[carboxylase] => Phosphate + H+ + ADP + Carboxybiotin-carboxyl-carrier protein  (cytosol)
   Genes: MAHDIM_03765 or MAHDIM_04640
   KEGG R04385; MetaNetX MNXR96330

3. Acetyl-CoA:carbon-dioxide ligase (ADP-forming) (rxn06673_c0), EC 2.1.3.15
   Acetyl-CoA + Carboxybiotin-carboxyl-carrier protein => Malonyl-CoA + Holo-[carboxylase]  (cytosol)
   Genes: MAHDIM_04645 and MAHDIM_04650
   KEGG R04386; MetaNetX MNXR95220